Glycerophospholipid metabolism in an organism or community that the file does not name
Subsystem of W295_S160.asm1 (Gibbons-Lab/2023_cdiff_venturelli), a genome-scale metabolic model of an organism or community that the file does not name. It holds 32 reactions and 2 genes.
The model file names no subsystems; reactions are grouped by the subsystem or pathway that their identifiers have in BiGG, VMH, KEGG or MetaCyc, so a group may be only a fragment of its pathway.

1. 2-acyl-glycerophospho-ethanolamine acyltransferase (n-C12:0) (2AGPEAT120)
   2-Acyl-sn-glycero-3-phosphoethanolamine (n-C12:0) + ATP + Dodecanoate (n-C12:0) => AMP + Phosphatidylethanolamine (didodecanoyl, n-C12:0) + Diphosphate  (cytosol)
   MetaNetX MNXR94757

2. 2-acyl-glycerophospho-glycerol acyltransferase (n-C12:0) (2AGPGAT120)
   2-Acyl-sn-glycero-3-phosphoglycerol (n-C12:0) + ATP + Dodecanoate (n-C12:0) => AMP + Phosphatidylglycerol (didodecanoyl, n-C12:0) + Diphosphate  (cytosol)
   MetaNetX MNXR94771

3. 2-acyl-glycerophospho-glycerol acyltransferase (n-C14:0) (2AGPGAT140)
   2-Acyl-sn-glycero-3-phosphoglycerol (n-C14:0) + ATP + Tetradecanoate (n-C14:0) => AMP + Phosphatidylglycerol (ditetradecanoyl, n-C14:0) + Diphosphate  (cytosol)
   MetaNetX MNXR94772

4. 2-acyl-glycerophospho-glycerol acyltransferase (n-C14:1) (2AGPGAT141)
   2-Acyl-sn-glycero-3-phosphoglycerol (n-C14:1) + ATP + Tetradecenoate (n-C14:1) => AMP + Phosphatidylglycerol (ditetradec-7-enoyl, n-C14:1) + Diphosphate  (cytosol)
   MetaNetX MNXR94773

5. 2-acyl-glycerophospho-glycerol acyltransferase (n-C16:0) (2AGPGAT160)
   2-Acyl-sn-glycero-3-phosphoglycerol (n-C16:0) + ATP + Hexadecanoate (n-C16:0) => AMP + Phosphatidylglycerol (dihexadecanoyl, n-C16:0) + Diphosphate  (cytosol)
   MetaNetX MNXR94774

6. 2-acyl-glycerophospho-glycerol acyltransferase (n-C16:1) (2AGPGAT161)
   2-Acyl-sn-glycero-3-phosphoglycerol (n-C16:1) + ATP + Hexadecenoate (n-C16:1) => AMP + Phosphatidylglycerol (dihexadec-9-enoyl, n-C16:1) + Diphosphate  (cytosol)
   MetaNetX MNXR94775

7. 2-acyl-glycerophospho-glycerol acyltransferase (n-C18:0) (2AGPGAT180)
   2-Acyl-sn-glycero-3-phosphoglycerol (n-C18:0) + ATP + Octadecanoate (n-C18:0) => AMP + Phosphatidylglycerol (dioctadecanoyl, n-C18:0) + Diphosphate  (cytosol)
   MetaNetX MNXR94776

8. 2-acyl-glycerophospho-glycerol acyltransferase (n-C18:1) (2AGPGAT181)
   2-Acyl-sn-glycero-3-phosphoglycerol (n-C18:1) + ATP + Octadecenoate (n-C18:1) => AMP + Phosphatidylglycerol (dioctadec-11-enoyl, n-C18:1) + Diphosphate  (cytosol)
   MetaNetX MNXR94777

9. Diacylglycerol kinase (n-C12:0) (DAGK120)
   1,2-Diacyl-sn-glycerol (didodecanoyl, n-C12:0) + ATP => ADP + H+ + 1,2-didodecanoyl-sn-glycerol 3-phosphate  (cytosol)
   MetaNetX MNXR97091

10. CDP-diacylglycerol synthetase (n-C12:0) (DASYN120), EC 2.7.7.41
   CTP + H+ + 1,2-didodecanoyl-sn-glycerol 3-phosphate => CDP-1,2-didodecanoylglycerol + Diphosphate  (cytosol)
   Genes: W295_S160_k141_52_263
   MetaNetX MNXR97154

11. CDP-Diacylglycerol pyrophostatase (n-C12:0) (CDAPPA120), EC 3.6.1.26
   CDP-1,2-didodecanoylglycerol + H2O => CMP + 2 H+ + 1,2-didodecanoyl-sn-glycerol 3-phosphate  (cytosol)
   MetaNetX MNXR96500

12. Diacylglycerol kinase (n-C14:1) (DAGK141)
   1,2-Diacyl-sn-glycerol (ditetradec-7-enoyl, n-C14:1) + ATP => ADP + H+ + 1,2-ditetradec-7-enoyl-sn-glycerol 3-phosphate  (cytosol)
   MetaNetX MNXR97093

13. Glycerophosphodiester phosphodiesterase (Glycerophosphoethanolamine) (GPDDA2), EC 3.1.4.2, 3.1.4.46
   Sn-Glycero-3-phosphoethanolamine + H2O => Ethanolamine + Glycerol 3-phosphate + H+  (cytosol)
   Genes: W295_S160_k141_98_103
   Rhea 29319, 29320; KEGG R01470; MetaNetX MNXR100411

14. Glycerophosphodiester phosphodiesterase (Glycerophosphoglycerol) (GPDDA4), EC 3.1.4.46
   Glycerophosphoglycerol + H2O => Glycerol 3-phosphate + Glycerol + H+  (cytosol)
   Genes: W295_S160_k141_98_103
   MetaNetX MNXR100413

15. Phosphatidate phosphatase (periplasmic, n-C12:0) (PAPA120pp)
   H2O + 1,2-didodecanoyl-sn-glycerol 3-phosphate => 1,2-Diacyl-sn-glycerol (didodecanoyl, n-C12:0) + Phosphate  (periplasm)
   MetaNetX MNXR102347

16. Phosphatidate phosphatase (periplasmic, n-C14:1) (PAPA141pp)
   H2O + 1,2-ditetradec-7-enoyl-sn-glycerol 3-phosphate => 1,2-Diacyl-sn-glycerol (ditetradec-7-enoyl, n-C14:1) + Phosphate  (periplasm)
   MetaNetX MNXR102349

17. Phospholipase A1 (phosphatidylethanolamine, n-C12:0) (periplasm) (PLIPA1E120pp)
   H2O + Phosphatidylethanolamine (didodecanoyl, n-C12:0) => 2-Acyl-sn-glycero-3-phosphoethanolamine (n-C12:0) + Dodecanoate (n-C12:0) + H+  (periplasm)
   MetaNetX MNXR102974

18. Phospholipase A1 (phosphatidylglycerol, n-C12:0) (periplasm) (PLIPA1G120pp)
   H2O + Phosphatidylglycerol (didodecanoyl, n-C12:0) => 2-Acyl-sn-glycero-3-phosphoglycerol (n-C12:0) + Dodecanoate (n-C12:0) + H+  (periplasm)
   MetaNetX MNXR102981

19. Phospholipase A1 (phosphatidylglycerol, n-C14:0) (periplasm) (PLIPA1G140pp)
   H2O + Phosphatidylglycerol (ditetradecanoyl, n-C14:0) => 2-Acyl-sn-glycero-3-phosphoglycerol (n-C14:0) + H+ + Tetradecanoate (n-C14:0)  (periplasm)
   MetaNetX MNXR102982

20. Phospholipase A1 (phosphatidylglycerol, n-C14:1) (periplasm) (PLIPA1G141pp)
   H2O + Phosphatidylglycerol (ditetradec-7-enoyl, n-C14:1) => 2-Acyl-sn-glycero-3-phosphoglycerol (n-C14:1) + H+ + Tetradecenoate (n-C14:1)  (periplasm)
   MetaNetX MNXR102983

21. Phospholipase A1 (phosphatidylglycerol, n-C16:0) (periplasm) (PLIPA1G160pp)
   H2O + Phosphatidylglycerol (dihexadecanoyl, n-C16:0) => 2-Acyl-sn-glycero-3-phosphoglycerol (n-C16:0) + H+ + Hexadecanoate (n-C16:0)  (periplasm)
   MetaNetX MNXR102984

22. Phospholipase A1 (phosphatidylglycerol, n-C16:1) (periplasm) (PLIPA1G161pp)
   H2O + Phosphatidylglycerol (dihexadec-9-enoyl, n-C16:1) => 2-Acyl-sn-glycero-3-phosphoglycerol (n-C16:1) + H+ + Hexadecenoate (n-C16:1)  (periplasm)
   MetaNetX MNXR102985

23. Phospholipase A1 (phosphatidylglycerol, n-C18:0) (periplasm) (PLIPA1G180pp)
   H2O + Phosphatidylglycerol (dioctadecanoyl, n-C18:0) => 2-Acyl-sn-glycero-3-phosphoglycerol (n-C18:0) + H+ + Octadecanoate (n-C18:0)  (periplasm)
   MetaNetX MNXR102986

24. Phospholipase A1 (phosphatidylglycerol, n-C18:1) (periplasm) (PLIPA1G181pp)
   H2O + Phosphatidylglycerol (dioctadec-11-enoyl, n-C18:1) => 2-Acyl-sn-glycero-3-phosphoglycerol (n-C18:1) + H+ + Octadecenoate (n-C18:1)  (periplasm)
   MetaNetX MNXR102987

25. CDP-Diacylglycerol pyrophostatase (n-C14:0) (CDAPPA140), EC 3.6.1.26
   CDP-1,2-ditetradecanoylglycerol + H2O => CMP + 2 H+ + 1,2-ditetradecanoyl-sn-glycerol 3-phosphate  (cytosol)
   MetaNetX MNXR96501

26. CDP-diacylglycerol synthetase (n-C14:0) (DASYN140), EC 2.7.7.41
   CTP + H+ + 1,2-ditetradecanoyl-sn-glycerol 3-phosphate => CDP-1,2-ditetradecanoylglycerol + Diphosphate  (cytosol)
   Genes: W295_S160_k141_52_263
   MetaNetX MNXR97155

27. CDP-Diacylglycerol pyrophostatase (n-C16:0) (CDAPPA160), EC 3.6.1.26
   CDP-1,2-dihexadecanoylglycerol + H2O => CMP + 2 H+ + 1,2-dihexadecanoyl-sn-glycerol 3-phosphate  (cytosol)
   MetaNetX MNXR96503

28. CDP-diacylglycerol synthetase (n-C16:0) (DASYN160), EC 2.7.7.41
   CTP + H+ + 1,2-dihexadecanoyl-sn-glycerol 3-phosphate => CDP-1,2-dihexadecanoylglycerol + Diphosphate  (cytosol)
   Genes: W295_S160_k141_52_263
   MetaNetX MNXR97157

29. CDP-Diacylglycerol pyrophostatase (n-C18:0) (CDAPPA180), EC 3.6.1.26
   CDP-1,2-dioctadecanoylglycerol + H2O => CMP + 2 H+ + 1,2-dioctadecanoyl-sn-glycerol 3-phosphate  (cytosol)
   MetaNetX MNXR96506

30. CDP-diacylglycerol synthetase (n-C18:0) (DASYN180), EC 2.7.7.41
   CTP + H+ + 1,2-dioctadecanoyl-sn-glycerol 3-phosphate => CDP-1,2-dioctadecanoylglycerol + Diphosphate  (cytosol)
   Genes: W295_S160_k141_52_263
   MetaNetX MNXR97160

31. CDP-Diacylglycerol pyrophostatase (n-C18:1) (CDAPPA181), EC 3.6.1.26
   CDP-1,2-dioctadec-11-enoylglycerol + H2O => CMP + 2 H+ + 1,2-dioctadec-11-enoyl-sn-glycerol 3-phosphate  (cytosol)
   MetaNetX MNXR96507

32. CDP-diacylglycerol synthetase (n-C18:1) (DASYN181), EC 2.7.7.41
   CTP + H+ + 1,2-dioctadec-11-enoyl-sn-glycerol 3-phosphate => CDP-1,2-dioctadec-11-enoylglycerol + Diphosphate  (cytosol)
   Genes: W295_S160_k141_52_263
   MetaNetX MNXR97161